One subsystem of Coproplasma_stercorigallinarum_corn_gapFilled_adapted (ParkinsonLab/Chicken_microbiome), a genome-scale metabolic model of an organism or community that the file does not name: 19 reactions and 8 genes.

- H+ + ADP + Phosphoenolpyruvate => Pyruvate + ATP in the cytosol. ATP:pyruvate 2-O-phosphotransferase (EC 2.7.1.40), encoded by k141_855_605_1930.
- Phosphate + Acetyl-CoA <=> CoA + Acetylphosphate in the cytosol. acetyl-CoA:phosphate acetyltransferase (EC 2.3.1.8), encoded by k141_1198_1443_2444.
- H+ + Phosphoenolpyruvate + GDP => Pyruvate + GTP in the cytosol. GTP:pyruvate 2-O-phosphotransferase (EC 2.7.1.40), encoded by k141_855_605_1930.
- H+ + Phosphoenolpyruvate + CDP => Pyruvate + CTP in the cytosol. CTP:pyruvate 2-O-phosphotransferase (EC 2.7.1.40), encoded by k141_855_605_1930.
- H+ + UDP + Phosphoenolpyruvate => Pyruvate + UTP in the cytosol. UTP:pyruvate 2-O-phosphotransferase (EC 2.7.1.40), encoded by k141_855_605_1930.
- H+ + Phosphoenolpyruvate + IDP => Pyruvate + ITP in the cytosol. ITP:pyruvate 2-O-phosphotransferase (EC 2.7.1.40), encoded by k141_855_605_1930.
- D-glucose-6-phosphate <=> D-fructose-6-phosphate in the cytosol. D-glucose-6-phosphate aldose-ketose-isomerase (EC 5.3.1.9), encoded by k141_45_213_1556.
- beta-D-Glucose 6-phosphate <=> D-fructose-6-phosphate in the cytosol. beta-D-Glucose 6-phosphate ketol-isomerase (EC 5.3.1.9), encoded by k141_45_213_1556.
- NAD + Glycerol <=> H+ + NADH + D-Glyceraldehyde in the cytosol. Glycerol:NAD+ oxidoreductase (EC 1.1.1.21, 1.1.1.139), encoded by k141_536_8611_9744 or k141_811_4488_5300.
- H+ + Phosphoenolpyruvate + dADP => Pyruvate + dATP in the cytosol. dATP:pyruvate 2-O-phosphotransferase (EC 2.7.1.40), encoded by k141_855_605_1930.
- 2-Phospho-D-glycerate <=> 3-Phosphoglycerate in the cytosol. 2-Phospho-D-glycerate 2,3-phosphomutase (EC 5.4.2.12), encoded by k141_732_461_2008.
- ATP + 3-Phosphoglycerate <=> ADP + 1,3-Bisphospho-D-glycerate in the cytosol. ATP:3-phospho-D-glycerate 1-phosphotransferase (EC 2.7.2.3), encoded by k141_861_2636_1389.
- D-Ribulose5-phosphate <=> D-Xylulose5-phosphate in the cytosol. D-Ribulose-5-phosphate 3-epimerase (EC 5.1.3.1), encoded by k141_329_3_656.
- H+ + Phosphoenolpyruvate + dGDP => Pyruvate + dGTP in the cytosol. dGTP:pyruvate 2-O-phosphotransferase (EC 2.7.1.40), encoded by k141_855_605_1930.
- H+ + Phosphoenolpyruvate + NDP => Pyruvate + NTP in the cytosol. NTP:pyruvate O2-phosphotransferase (EC 2.7.1.40), encoded by k141_855_605_1930.
- H+ + NADH + Propanal <=> NAD + Optal in the cytosol. Propane-1,3-diol:NAD+ 1-oxidoreductase (EC 1.1.1.202), encoded by k141_536_8611_9744.
- D-glucose-6-phosphate <=> beta-D-Glucose 6-phosphate in the cytosol. alpha-D-Glucose 6-phosphate ketol-isomerase (EC 5.3.1.9), encoded by k141_45_213_1556.
- 6-O-phosphonato-alpha-D-glucopyranose <=> 6-O-phosphonato-beta-D-fructofuranose in the cytosol. alpha-D-Glucose 6-phosphate ketol-isomerase (EC 5.3.1.9), encoded by k141_45_213_1556.
- L-ribulose-5-phosphate <=> L-Xylulose 5-phosphate in the cytosol. Ribulose Phosphate 3 Epimerase (EC 5.1.3.1), encoded by k141_329_3_656.

Genes: k141_855_605_1930, k141_1198_1443_2444, k141_45_213_1556, k141_536_8611_9744, k141_811_4488_5300, k141_861_2636_1389, k141_732_461_2008, k141_329_3_656

Subsystem: heterolactic fermentation